ceramide degradation by alpha-oxidation in an organism or community that the file does not name
Subsystem of C_symbiosum (DriesClose/Validation-PaRMMoSaHN), a genome-scale metabolic model of an organism or community that the file does not name. It holds 58 reactions and 1 gene.

1. 2,5-dioxopentanoate:NADP+ 5-oxidoreductase (rxn00196_c0), EC 1.2.1.3, 1.1.1.70
   H2O + NADP + 2,5-Dioxopentanoate <-> 2 H+ + 2-Oxoglutarate + NADPH  (cytosol)
   Genes: NOEMGP_11310
   KEGG R00264; MetaNetX MNXR106443

2. Acetaldehyde:NAD+ oxidoreductase (rxn00506_c0), EC 1.2.1.3, 1.1.1.70
   H2O + NAD + Acetaldehyde -> 2 H+ + NADH + Acetate  (cytosol)
   Genes: NOEMGP_11310
   KEGG R00710; MetaNetX MNXR95749

3. 3-aminopropanal:NAD+ oxidoreductase (rxn00653_c0), EC 1.2.1.3, 1.1.1.70
   2 H+ + NADH + beta-Alanine <-> H2O + NAD + 3-Aminopropanal  (cytosol)
   Genes: NOEMGP_11310
   KEGG R00904; MetaNetX MNXR95748

4. Butanoate:CoA ligase (AMP-forming) (rxn00873_c0), EC 6.2.1.3
   ATP + CoA + Butyrate -> PPi + H+ + AMP + Butyryl-CoA  (cytosol)
   KEGG R01176; MetaNetX MNXR106852

5. Palmitate:CoA ligase (AMP-forming) (rxn00947_c0), EC 6.2.1.3
   ATP + CoA + Palmitate -> PPi + H+ + AMP + Palmitoyl-CoA  (cytosol)
   KEGG R01280; MetaNetX MNXR99153

6. D-Glyceraldehyde:NAD+ oxidoreductase (rxn01286_c0), EC 1.2.1.3, 1.1.1.70
   H2O + NAD + D-Glyceraldehyde -> 2 H+ + NADH + Glycerate  (cytosol)
   Genes: NOEMGP_11310
   KEGG R01752; MetaNetX MNXR100310

7. 4-Aminobutyraldehyde:NAD+ oxidoreductase (rxn01459_c0), EC 1.2.1.3, 1.1.1.70
   H2O + NADP + 4-Aminobutanal -> 2 H+ + NADPH + GABA  (cytosol)
   Genes: NOEMGP_11310
   KEGG R01986; MetaNetX MNXR94991

8. 4-aminobutanal:NAD+ 1-oxidoreductase (rxn01851_c0), EC 1.2.1.3, 1.1.1.70
   H2O + NAD + 4-Aminobutanal -> 2 H+ + NADH + GABA  (cytosol)
   Genes: NOEMGP_11310
   KEGG R02549; MetaNetX MNXR95191

9. Indole-3-acetaldehyde:NAD+ oxidoreductase (rxn01937_c0), EC 1.2.1.3, 1.1.1.70
   H2O + NAD + Indoleacetaldehyde <-> 2 H+ + NADH + Indoleacetate  (cytosol)
   Genes: NOEMGP_11310
   KEGG R02678; MetaNetX MNXR95744

10. 2-Propyn-1-al:NAD+ oxidoreductase (rxn02106_c0), EC 1.2.1.3, 1.1.1.70
   H2O + NAD + 2-Propyn-1-al <-> 2 H+ + NADH + Propynoate  (cytosol)
   Genes: NOEMGP_11310
   KEGG R02940; MetaNetX MNXR107839

11. D-Glucuronolactone:NAD+ oxidoreductase (rxn02122_c0), EC 1.2.1.3, 1.1.1.70
   2 H2O + NAD + Glucurone -> 3 H+ + NADH + D-Glucarate  (cytosol)
   Genes: NOEMGP_11310
   KEGG R02957; MetaNetX MNXR95753

12. 4-Trimethylammoniobutanal:NAD+ 1-oxidoreductase (rxn02350_c0), EC 1.2.1.3, 1.1.1.70
   H2O + NAD + 4-Trimethylammoniobutanal <-> 2 H+ + NADH + gamma-butyrobetaine  (cytosol)
   Genes: NOEMGP_11310
   KEGG R03283; MetaNetX MNXR108074

13. 3,4-Dihydroxyphenylacetaldehyde:NAD+ oxidoreductase (rxn02364_c0), EC 1.2.1.3, 1.1.1.70
   H2O + NAD + Protocatechuatealdehyde <-> 2 H+ + NADH + Homoprotocatechuate  (cytosol)
   Genes: NOEMGP_11310
   KEGG R03300; MetaNetX MNXR94831

14. (S)-Methylmalonate semialdehyde:NAD+ oxidoreductase (rxn02729_c0), EC 1.2.1.3, 1.1.1.70
   H2O + NAD + 3-Oxo-2-methylpropanoate <-> 2 H+ + NADH + Methylmalonate  (cytosol)
   Genes: NOEMGP_11310

15. Imidazole acetaldehyde:NAD+ oxidoreductase (rxn02853_c0), EC 1.2.1.3, 1.1.1.70
   H2O + NAD + Imidazole acetaldehyde <-> 2 H+ + NADH + 4-Imidazoleacetate  (cytosol)
   Genes: NOEMGP_11310
   KEGG R04065; MetaNetX MNXR95745

16. 3alpha,7alpha-Dihydroxy-5beta-cholestan-26-al:NAD+ oxidoreductase (rxn03106_c0), EC 1.2.1.3, 1.1.1.70
   H2O + NAD + 3alpha,7alpha-Dihydroxy-5beta-cholestan-26-al <-> 2 H+ + NADH + 3alpha,7alpha-Dihydroxy-5beta-cholestanate  (cytosol)
   Genes: NOEMGP_11310
   KEGG R04506; MetaNetX MNXR108934

17. 3,4-Dihydroxymandelaldehyde:NAD+ oxidoreductase (rxn03335_c0), EC 1.2.1.3, 1.1.1.70
   H2O + NAD + 3,4-Dihydroxymandelaldehyde <-> 2 H+ + NADH + Dihydroxymandelic acid  (cytosol)
   Genes: NOEMGP_11310
   KEGG R04882; MetaNetX MNXR109188

18. 3-Methoxy-4-hydroxyphenylglycolaldehyde:NAD+ oxidoreductase (rxn03343_c0), EC 1.2.1.3, 1.1.1.70
   H2O + NAD + 3-Methoxy-4-hydroxyphenylglycolaldehyde <-> 2 H+ + NADH + Vanillylmandelic acid  (cytosol)
   Genes: NOEMGP_11310
   KEGG R04891; MetaNetX MNXR109196

19. 5-Hydroxyindoleacetaldehyde:NAD+ oxidoreductase (rxn03354_c0), EC 1.2.1.3, 1.1.1.70
   H2O + NAD + 5-Hydroxyindoleacetaldehyde <-> 2 H+ + NADH + 5-Hydroxyindoleacetate  (cytosol)
   Genes: NOEMGP_11310
   KEGG R04903; MetaNetX MNXR109205

20. N4-Acetylaminobutanal:NAD+ oxidoreductase (rxn03423_c0), EC 1.2.1.3, 1.1.1.70
   H2O + NAD + N4-Acetylaminobutanal <-> 2 H+ + NADH + 4-Acetamidobutanoate  (cytosol)
   Genes: NOEMGP_11310
   KEGG R05050; MetaNetX MNXR101805

21. Chloroacetaldehyde:NAD+ oxidoreductase (rxn03598_c0), EC 1.2.1.3, 1.1.1.70
   H2O + NAD + 2-Chloroethanal <-> 2 H+ + NADH + Chloroacetic acid  (cytosol)
   Genes: NOEMGP_11310
   KEGG R05286; MetaNetX MNXR109457

22. Aldehyde:NAD+ oxidoreductase (rxn04234_c0), EC 1.2.1.3, 1.1.1.70
   H2O + NAD + Perillaldehyde <-> 2 H+ + NADH + Perillic acid  (cytosol)
   Genes: NOEMGP_11310
   KEGG R06366; MetaNetX MNXR110183

23. FACOAL140(ISO) (rxn05247_c0), EC 6.2.1.3
   ATP + CoA + fa1 -> PPi + AMP + fa1coa  (cytosol)

24. FACOAL150(anteiso) (rxn05248_c0), EC 6.2.1.3
   ATP + CoA + fa4 -> PPi + AMP + fa4coa  (cytosol)

25. FACOAL150(ISO) (rxn05249_c0), EC 6.2.1.3
   ATP + CoA + fa3 -> PPi + AMP + fa3coa  (cytosol)

26. FACOAL160(ISO) (rxn05250_c0), EC 6.2.1.3
   ATP + CoA + fa6 -> PPi + AMP + fa6coa  (cytosol)

27. FACOAL170(anteiso) (rxn05251_c0), EC 6.2.1.3
   ATP + CoA + fa12 -> PPi + AMP + fa12coa  (cytosol)

28. FACOAL170(ISO) (rxn05252_c0), EC 6.2.1.3
   ATP + CoA + fa11 -> PPi + AMP + fa11coa  (cytosol)

29. acyl-coenzyme A ligase (rxn05736_c0), EC 6.2.1.3
   ATP + CoA + Myristic acid -> PPi + H+ + AMP + Myristoyl-CoA  (cytosol)

30. fatty-acid-CoA ligase (decanoate transport via vectoral Co-A coupling) (rxn08448_c0), EC 6.2.1.3
   ATP [cytosol] + CoA [cytosol] + H+ [extracellular space] + Decanoate [extracellular space] -> PPi [cytosol] + 2 H+ [cytosol] + AMP [cytosol] + Decanoyl-CoA [cytosol]

31. fatty-acid-CoA ligase (dodecanoate transport via vectoral Co-A coupling) (rxn08449_c0), EC 6.2.1.3
   ATP [cytosol] + CoA [cytosol] + H+ [extracellular space] + ddca [extracellular space] -> PPi [cytosol] + 2 H+ [cytosol] + AMP [cytosol] + Lauroyl-CoA [cytosol]

32. fatty-acid-CoA ligase (tetradecanoate transport via vectoral Co-A coupling) (rxn08450_c0), EC 6.2.1.3
   ATP [cytosol] + CoA [cytosol] + H+ [extracellular space] + Myristic acid [extracellular space] -> PPi [cytosol] + 2 H+ [cytosol] + AMP [cytosol] + Myristoyl-CoA [cytosol]

33. fatty-acid-CoA ligase (tetradecenoate transport via vectoral Co-A coupling) (rxn08451_c0), EC 6.2.1.3
   ATP [cytosol] + CoA [cytosol] + H+ [extracellular space] + tetradecenoate [extracellular space] -> PPi [cytosol] + H+ [cytosol] + AMP [cytosol] + Tetradecenoyl-CoA [cytosol]

34. fatty-acid-CoA ligase (hexadecanoate transport via vectoral Co-A coupling) (rxn08452_c0), EC 6.2.1.3
   ATP [cytosol] + CoA [cytosol] + H+ [extracellular space] + Palmitate [extracellular space] -> PPi [cytosol] + 2 H+ [cytosol] + AMP [cytosol] + Palmitoyl-CoA [cytosol]

35. fatty-acid-CoA ligase (hexadecenoate transport via vectoral Co-A coupling) (rxn08453_c0), EC 6.2.1.3
   ATP [cytosol] + CoA [cytosol] + H+ [extracellular space] + hexadecenoate [extracellular space] -> PPi [cytosol] + H+ [cytosol] + AMP [cytosol] + Hexadecenoyl-CoA [cytosol]

36. fatty-acid-CoA ligase (octadecanoate transport via vectoral Co-A coupling) (rxn08454_c0), EC 6.2.1.3
   ATP [cytosol] + CoA [cytosol] + H+ [extracellular space] + ocdca [extracellular space] -> PPi [cytosol] + 2 H+ [cytosol] + AMP [cytosol] + strcoa [cytosol]

37. fatty-acid-CoA ligase (octadecenoate transport via vectoral Co-A coupling) (rxn08455_c0), EC 6.2.1.3
   ATP [cytosol] + CoA [cytosol] + H+ [extracellular space] + octadecenoate [extracellular space] -> PPi [cytosol] + H+ [cytosol] + AMP [cytosol] + Octadecenoyl-CoA [cytosol]

38. fatty-acid-CoA ligase (hexanoate transport via vectoral Co-A coupling) (rxn08456_c0), EC 6.2.1.3
   ATP [cytosol] + CoA [cytosol] + H+ [extracellular space] + Hexanoate [extracellular space] -> PPi [cytosol] + 2 H+ [cytosol] + AMP [cytosol] + Hexanoyl-CoA [cytosol]

39. fatty-acid-CoA ligase (octanoate transport via vectoral Co-A coupling) (rxn08457_c0), EC 6.2.1.3
   ATP [cytosol] + CoA [cytosol] + H+ [extracellular space] + octanoate [extracellular space] -> PPi [cytosol] + 2 H+ [cytosol] + AMP [cytosol] + Octanoyl-CoA [cytosol]

40. fatty-acid--CoA ligase (octadecynoate) (rxn09447_c0), EC 6.2.1.3
   ATP + CoA + octadecynoate -> PPi + AMP + Octadecynoyl-CoA  (cytosol)

41. acyl-coenzyme A ligase (rxn09449_c0), EC 6.2.1.3
   ATP + CoA + ocdca -> PPi + H+ + AMP + strcoa  (cytosol)
   MetaNetX MNXR99164

42. acyl-coenzyme A ligase (rxn09452_c0), EC 6.2.1.3
   ATP + CoA + ddca -> PPi + H+ + AMP + Lauroyl-CoA  (cytosol)
   MetaNetX MNXR120051

43. fatty-acid--CoA ligase (decanoate), peroxisomal (rxn09453_c0), EC 6.2.1.3
   ATP + CoA + Decanoate -> PPi + H+ + AMP + Decanoyl-CoA  (cytosol)
   MetaNetX MNXR118203

44. 1-octanal dehydrogenase (NAD+) (rxn09975_c0), EC 1.2.1.3, 1.1.1.70
   H2O + NAD + octanal <-> 2 H+ + NADH + octanoate  (cytosol)
   Genes: NOEMGP_11310
   MetaNetX MNXR95760

45. octanoyl-CoA ligase (rxn09444_c0), EC 6.2.1.3
   ATP + CoA + octanoate -> PPi + H+ + AMP + Octanoyl-CoA  (cytosol)
   MetaNetX MNXR99205

46. fatty aldehyde dehydrogenase (rxn19124_c0), EC 1.2.1.3, 1.1.1.70
   H2O + NAD + 1-Octanal <-> 2 H+ + NADH + octanoate  (cytosol)
   Genes: NOEMGP_11310

47. fatty-acid--CoA ligase (Iso-C16:1) (rxn10019_c0), EC 6.2.1.3
   ATP + CoA + Fatty acid (Iso-C16:1) <-> PPi + H+ + AMP + Iso-C16:1 CoA  (cytosol)

48. fatty-acid--CoA ligase (anteiso-C17:1) (rxn10020_c0), EC 6.2.1.3
   ATP + CoA + Fatty acid (Anteiso-C17:1) <-> PPi + H+ + AMP + Anteiso-C17:1 CoA  (cytosol)

49. fatty-acid--CoA ligase (Iso-C17:1) (rxn10021_c0), EC 6.2.1.3
   ATP + CoA + Fatty acid (Iso-C17:1) <-> PPi + H+ + AMP + Iso-C17:1 CoA  (cytosol)

50. fatty-acid--CoA ligase (Iso-C14:0) (rxn10404_c0), EC 6.2.1.3
   ATP + CoA + fa1 -> PPi + AMP + Iso-C14:0 CoA  (cytosol)

51. fatty-acid--CoA ligase (anteiso-C15:0) (rxn10405_c0), EC 6.2.1.3
   ATP + CoA + fa4 -> PPi + AMP + Anteiso-C15:0 CoA  (cytosol)

52. fatty-acid--CoA ligase (Iso-C15:0) (rxn10406_c0), EC 6.2.1.3
   ATP + CoA + fa3 -> PPi + AMP + Iso-C15:0 CoA  (cytosol)

53. fatty-acid--CoA ligase (Iso-C16:0) (rxn10407_c0), EC 6.2.1.3
   ATP + CoA + fa6 -> PPi + AMP + Iso-C16:0 CoA  (cytosol)

54. fatty-acid--CoA ligase (Iso-C17:0) (rxn10409_c0), EC 6.2.1.3
   ATP + CoA + fa11 -> PPi + AMP + Iso-C17:0 CoA  (cytosol)

55. acyl coa transferase (c18:1(c9)) (rxn12282_c0), EC 6.2.1.3
   ATP + CoA + Oleate -> PPi + H+ + AMP + cis-octadec-9-enoyl-coa  (cytosol)
   MetaNetX MNXR122919

56. aldehyde dehydrogenase, putative / antiquitin, putative (rxn31363_c0), EC 1.2.1.3, 1.1.1.70
   H2O + NADP + Acetaldehyde -> 2 H+ + NADPH + Acetate  (cytosol)
   Genes: NOEMGP_11310

57. 3-Butyn-1-al:NAD+ oxidoreductase (rxn33160_c0), EC 1.2.1.3, 1.1.1.70
   H2O + NAD + 3-Butyn-1-al <-> 2 H+ + NADH + 3-Butynoate  (cytosol)
   Genes: NOEMGP_11310

58. ALDEHYDE DEHYDROGENASE (rxn38862_c0), EC 1.2.1.3, 1.1.1.70
   H2O + NAD + 2-Oxopropanal -> 2 H+ + Pyruvate + NADH  (cytosol)
   Genes: NOEMGP_11310